Glyoxylate and dicarboxylate metabolism in Clostridioides difficile QCD 76w55
Subsystem of AGORA2 Clostridioides difficile QCD 76w55, a genome-scale metabolic model of Clostridioides difficile QCD 76w55, version 2.01. It holds 14 reactions and 18 genes.

- Formate + NAD+ => CO2 + NADH in the cytosol. Formate Dehydrogenase (EC 1.2.1.2), encoded by UAA_RS0205900 or UAA_RS0218685.
- Formamide <=> hydrogen cyanide + H2O in the cytosol. Formamide hydro-lyase, encoded by UAA_RS0216490 or UAA_RS0216835 or UAA_RS0216840.
- H+ + (S)-lactaldehyde + NADH <=> (S)-propane-1,2-diol + NAD+ in the cytosol. lacaldehyde reductase (S-propane-1,2-diol forming) (EC 1.1.1.77), encoded by WP_009891310.1 or WP_009891310.1.
- 2-phosphonatoglycolate(3-) + H2O => glycolate + phosphate in the cytosol. Phosphoglycolate Phosphatase (EC 3.1.3.18), encoded by WP_009892188.1 or UAA_RS0220015.
- glycolate + O2 => glyoxylate + Hydrogen peroxide in the cytosol. Glycolate oxidase (EC 1.1.3.15), encoded by UAA_RS0207500 and unknown gene.
- glyoxylate + H2O + NAD+ => 2 H+ + NADH + oxalate(2-) in the cytosol. Glyoxylate Oxidase, encoded by WP_009893523.1 or UAA_RS0213055.
- CoA + glyoxylate + NADP+ <=> NADPH + oxalyl-CoA in the cytosol. Glyoxylate:NADP+ oxidoreductase (CoA-oxalylating), encoded by WP_012816254.1 or WP_009892781.1.
- glycolate + Ubiquinone-8 => glyoxylate + Ubiquinol-8 in the cytosol. Glycolate oxidase (EC 1.1.3.15), encoded by unknown genes and UAA_RS0207500.
- glycolate + Menaquinone 8 => glyoxylate + Menaquinol 8 in the cytosol. Glycolate oxidase (EC 1.1.3.15), encoded by unknown genes and UAA_RS0207500.
- 2-Demethylmenaquinone 8 + glycolate => 2-Demethylmenaquinol 8 + glyoxylate in the cytosol. Glycolate oxidase (EC 1.1.3.15), encoded by unknown genes and UAA_RS0207500.
- L-tartrate => H2O + Oxaloacetate in the cytosol. L(+)-tartrate dehydratase (EC 4.2.1.32), encoded by UAA_RS0206705 or UAA_RS0206700.
- 2-Hydroxy-3-oxopropanoate + H+ + NADH => D-glycerate + NAD+ in the cytosol. tartronate semialdehyde reductase irreversible, encoded by (WP_009891083.1 or UAA_RS0216130) or (WP_009891083.1 or UAA_RS0216130).
- ATP + D-glycerate => D-Glycerate 2-phosphate + ADP + H+ in the cytosol. Glycerate Kinase (EC 2.7.1.165, 2.7.1.31), encoded by UAA_RS0208455.
- 2-Hydroxy-3-oxopropanoate + H+ + NADPH <=> D-glycerate + NADP+ in the cytosol. tartronate semialdehyde reductase, NADP (EC 1.1.1.60), encoded by (WP_009891083.1 or UAA_RS0216130) or (WP_009891083.1 or UAA_RS0216130).

Genes: UAA_RS0205900, UAA_RS0218685, UAA_RS0216490, UAA_RS0216835, UAA_RS0216840, WP_009893523.1, UAA_RS0213055, WP_012816254.1, WP_009892781.1, UAA_RS0208455, UAA_RS0207500, WP_009891310.1, WP_009892188.1, UAA_RS0220015, UAA_RS0206705, UAA_RS0206700, WP_009891083.1, UAA_RS0216130